One subsystem of Generated by homology with MetaCyc database (JunGeng/Microbiota-D3), a genome-scale metabolic model of Streptococcus constellatus subsp. constellatus: 3 reactions and 3 genes.

reaction | equation | compartment | EC | gene rule | PMID
D-galactosamine-6-phosphate deaminase/isomerase | D-Galactosamine 6-phosphate + H2O -> ammonium + D-tagatofuranose 6-phosphate | system | - | I6J13_RS07435 | 22711537
6-phosphotagatose kinase;D-tagatose-6-phosphate kinase | ATP + D-tagatofuranose 6-phosphate -> ADP + H+ + D-tagatofuranose 1,6-bisphosphate | system | 2.7.1.144 | I6J13_RS04175 | -
tagatose-1,6-bisphosphate aldolase;D-tagatose-1,6-bisphosphate aldolase;D-tagatose-1,6-diphosphate aldolase | D-tagatofuranose 1,6-bisphosphate -> glycerone phosphate + D-glyceraldehyde 3-phosphate | system | 4.1.2.40 | lacD or lacD | -

Subsystem: N-acetyl-D-galactosamine degradation